Naphthalene degradation in Streptococcus pneumoniae serotype 19F (strain G54)
Subsystem of Path2Models BMID000000140960, a genome-scale metabolic model of Streptococcus pneumoniae serotype 19F (strain G54). It holds 2 reactions and 3 genes.
The model assigns no subsystems; reactions are grouped by the KEGG pathway of their KEGG reaction, so a group may be only a fragment of its pathway. Arrows are two-way because the pipeline did not curate directions.

1. 1-hydroxymethylnaphthalene:NAD+ oxidoreductase, EC 1.1.1.1
   H(+) + NADH(2-) + 1-naphthaldehyde <=> (1-naphthyl)methanol + NAD(+)  (intracellular)
   Genes: SPG_0268 or SPG_1938 or SPG_1970

2. (2-naphthyl)methanol:NAD+ oxidoreductase, EC 1.1.1.1, 1.1.1.90
   H(+) + NADH(2-) + 2-naphthaldehyde <=> (2-naphthyl)methanol + NAD(+)  (intracellular)
   Genes: SPG_0268 or SPG_1938 or SPG_1970

Genes: SPG_0268, SPG_1938, SPG_1970